Aromatic Compound degradation in an organism or community that the file does not name
Subsystem of SRR9219925.asm1 (Gibbons-Lab/2021_microbiome_course_data), a genome-scale metabolic model of an organism or community that the file does not name. It holds 8 reactions and 4 genes.
The model file names no subsystems; reactions are grouped by the subsystem or pathway that their identifiers have in BiGG, VMH, KEGG or MetaCyc, so a group may be only a fragment of its pathway.

1. Benzyl alcohol dehydrogenase, EC 1.1.1.1, 1.1.1.21, 1.1.1.90
   Benzyl alcohol + NAD+ <=> Benzaldehyde + H+ + NADH  (cytosol)
   Genes: k141_229_27
   KEGG R01487, R01763; MetaNetX MNXR96362

2. Benzaldehyde dehydrogenase, EC 1.2.1.28, 1.2.1.29
   Benzaldehyde + H2O + NAD+ <=> Benzoate + 2 H+ + NADH  (cytosol)
   Rhea 11840, 11841; KEGG R01419, R01486; MetaNetX MNXR96365

3. Benzylsuccinate synthase, EC 4.1.99.11
   Fumarate + Toluene <=> Benzylsuccinate  (cytosol)
   Genes: k141_77_9
   Rhea 10416, 10417; KEGG R05598; MetaNetX MNXR96369

4. Benzylsuccinate CoA-transferase, EC 2.8.3.15
   Benzylsuccinate + Succinyl-CoA <=> Benzylsuccinyl-CoA + Succinate  (cytosol)
   Rhea 16469, 16470; KEGG R05588; MetaNetX MNXR96368

5. Benzylsuccinyl-CoA dehydrogenase
   Benzylsuccinyl-CoA + FAD <=> FADH2 + E-Phenylitaconyl-CoA  (cytosol)
   Rhea 20876, 20877; MetaNetX MNXR96367

6. Phenylitaconyl-CoA hydratase, EC 4.2.1.-
   H2O + E-Phenylitaconyl-CoA <=> (Hydroxymethylphenyl)succinyl-CoA  (cytosol)
   KEGG R05599; MetaNetX MNXR102822

7. 2-[hydroxy(phenyl)methyl]-succinyl-CoA dehydrogenase
   (Hydroxymethylphenyl)succinyl-CoA + NAD+ <=> H+ + NADH + O-Succinylbenzoyl-CoA  (cytosol)
   Genes: k141_212_18 and k141_278_3
   MetaNetX MNXR100668

8. 4-hydroxybenzaldehyde dehydrogenase, EC 1.2.1.28, 1.2.1.64
   4-Hydroxybenzaldehyde + H2O + NAD+ <=> 4-Hydroxybenzoate + 2 H+ + NADH  (cytosol)
   Rhea 20305, 20306; KEGG R01293; MetaNetX MNXR105209